AGORA2 Escherichia coli KTE38: Fructose and mannose metabolism
Organism: Escherichia coli KTE38
32 reactions and 56 genes.

1. ATP:D-allose 6-phosphotransferase (A6PT)
   D-Allose + ATP <-> ADP + D-Allose 6-phosphate + H+  (cytosol)
   Genes: WP_000291312.1

2. alpha-D-mannosyl-3-phosphoglycerate phosphohydrolase (AMPGPH)
   2-(alpha-D-Mannosyl)-3-phosphoglycerate + H2O <-> H+ + 2(alpha-D-Mannosyl)-D-glycerate + phosphate  (cytosol)
   Genes: WP_000213425.1

3. D-Fructose 2-phosphate phosphatase (DF2PP)
   beta-D-Fructose 2-phosphate + H2O <-> D-Fructose + H+ + phosphate  (cytosol)
   Genes: WP_001298457.1

4. Hexokinase (D-Fructose:ATP) (HEX7), EC 2.7.1.1, 2.7.1.4
   ATP + D-Fructose -> ADP + D-Fructose 6-phosphate + H+  (cytosol)

5. ADP:D-fructose-6-phosphate 1-phosphotransferase (ADP1P)
   ADP + D-Fructose 6-phosphate <-> AMP + D-Fructose 1,6-bisphosphate + H+  (cytosol)
   Genes: WG7_RS22300 or WP_001572147.1 or WP_001361088.1

6. mannitol-1-phosphate 5-dehydrogenase (M1PD), EC 1.1.1.17
   D-Mannitol 1-phosphate + NAD+ <-> D-Fructose 6-phosphate + H+ + NADH  (cytosol)
   Genes: (WG7_RS23170 or WP_000645420.1 or WG7_RS23780) or (WG7_RS23780 or WP_000645420.1 or WG7_RS23170)

7. Mannose-6-Phosphate Isomerase (MAN6PI), EC 5.3.1.8
   D-Mannose 6-phosphate <-> D-Fructose 6-phosphate  (cytosol)
   Genes: WG7_RS09075 or WG7_RS11685 or WP_001170681.1

8. sorbitol-6-phosphate dehydrogenase (SBTPD), EC 1.1.1.140
   NAD+ + D-Sorbitol 6-phosphate <-> D-Fructose 6-phosphate + H+ + NADH  (cytosol)
   Genes: (WG7_RS03315 or WP_001195407.1 or WG7_RS20900) or (WG7_RS03315 or WG7_RS20900 or WP_001195407.1)

9. Ketohexokinase (KHK), EC 2.7.1.3
   ATP + D-Fructose -> ADP + D-Fructose 1-phosphate + H+  (cytosol)
   Genes: WG7_RS21155

10. D-Fructose 1-Phosphate D-Glyceraldehyde-3-Phosphate-Lyase (FBA2), EC 4.1.2.13
   D-Fructose 1-phosphate <-> Dihydroxyacetone phosphate + D-Glyceraldehyde  (cytosol)
   Genes: WG7_RS02230 or WP_000440772.1

11. L-fuculose 1-phosphate aldolase (FCLPA), EC 4.1.2.17
   L-Fuculose 1-phosphate <-> Dihydroxyacetone phosphate + (S)-lactaldehyde  (cytosol)
   Genes: WG7_RS02805 or WG7_RS00740

12. Rhamnulose-1-phosphate aldolase (RMPA), EC 4.1.2.19
   L-Rhamnulose 1-phosphate <-> Dihydroxyacetone phosphate + (S)-lactaldehyde  (cytosol)
   Genes: WG7_RS21515 or WP_001179728.1

13. Triokinase (TRIOK), EC 2.7.1.28
   ATP + D-Glyceraldehyde -> ADP + Glyceraldehyde 3-phosphate + H+  (cytosol)
   Genes: WG7_RS16245 or WP_001330611.1

14. xylose isomerase (XYLI2), EC 5.3.1.5
   D-glucose <-> D-Fructose  (cytosol)
   Genes: (WG7_RS23350 or WP_016235849.1) or (WG7_RS20870 or WP_000789981.1)

15. ATP:erythritol 4-phosphotransferase (ETLPT)
   ATP + Erythritol <-> ADP + D-Erythritol 4-phosphate  (cytosol)
   Genes: WP_000136788.1 or WG7_RS21400

16. Fructose-2, 6-Bisphosphate 2-Phosphatase (FBP26), EC 3.1.3.46
   beta-D-fructofuranose 2,6-bisphosphate(4-) + H2O -> D-Fructose 6-phosphate + phosphate  (cytosol)
   Genes: WG7_RS21315 or WG7_RS16415

17. L-fucose isomerase (FCI), EC 5.3.1.25
   L-fucose <-> L-fuculose  (cytosol)
   Genes: WG7_RS02795 or WP_000724153.1

18. L-fuculokinase (FCLK), EC 2.7.1.51
   ATP + L-fuculose -> ADP + L-Fuculose 1-phosphate + H+  (cytosol)
   Genes: (WG7_RS02790 or WP_001571829.1) or WP_001171681.1

19. Fucokinase (FK), EC 2.7.1.52
   ATP + L-fucose -> ADP + L-Fucose 1-phosphate + H+  (cytosol)
   Genes: WP_000091263.1 or WG7_RS06145

20. mannose-1-phosphate guanylyltransferase (MAN1PT), EC 2.7.7.13
   GTP + H+ + D-Mannose 1-phosphate -> GDP-alpha-D-mannose(2-) + Diphosphate  (cytosol)
   Genes: WP_001538019.1 or WP_001538019.1

21. GDP-D-Mannose Dehydratase (GMAND), EC 4.2.1.47
   GDP-alpha-D-mannose(2-) -> GDP-4-dehydro-6-deoxy-alpha-D-mannose(2-) + H2O  (cytosol)
   Genes: WP_000048190.1 or WG7_RS09055

22. GDP-L-Fucose Synthase (GFUCS), EC 1.1.1.271
   GDP-4-dehydro-6-deoxy-alpha-D-mannose(2-) + H+ + NADPH -> GDP-L-fucose(2-) + NADP+  (cytosol)
   Genes: WG7_RS09060

23. Mannose-1-Phosphate Guanylyltransferase (GDP) (MAN1PT2), EC 2.7.7.22
   GDP + H+ + D-Mannose 1-phosphate -> GDP-alpha-D-mannose(2-) + phosphate  (cytosol)
   Genes: WG7_RS09075 or WG7_RS09075

24. Alpha-galactosidase (EC 3.2.1.22) (MANA4)
   H2O + mannotriose (beta-1,4) <-> D-Galactose + Melibiose  (cytosol)
   Genes: WG7_RS20380

25. mannitol 1 phosphatase (MNLP)
   H2O + D-Mannitol 1-phosphate -> D-Mannitol + phosphate  (cytosol)
   Genes: WG7_RS07315

26. mannitol:NAD+ 1-oxidoreductase (MNLOR)
   D-Mannitol + NAD+ <-> H+ + D-Mannose + NADH  (cytosol)
   Genes: WP_000832389.1

27. Hexokinase (D-Mannose:ATP) (HEX4), EC 2.7.1.1, 2.7.1.7
   ATP + D-Mannose -> ADP + H+ + D-Mannose 6-phosphate  (cytosol)

28. Phosphomannomutase (PMANM), EC 5.4.2.8
   D-Mannose 1-phosphate <-> D-Mannose 6-phosphate  (cytosol)
   Genes: WG7_RS09080

29. L-rhamnose isomerase (RMI), EC 5.3.1.14
   L-Rhamnose <-> L-Rhamnulose  (cytosol)
   Genes: (WG7_RS21510 or WP_001330206.1) or (WP_001330206.1 or WG7_RS21510)

30. rhamnulokinase (RMK), EC 2.7.1.5
   ATP + L-Rhamnulose -> ADP + H+ + L-Rhamnulose 1-phosphate  (cytosol)
   Genes: WG7_RS21505 or WP_001572154.1

31. salicylaldehyde:NAD+ oxidoreductase (SCALDOR)
   H2O + NAD+ + Salicylaldehyde <-> 2 H+ + NADH + Salicylic acid, o-Hydroxybenzoic acid  (cytosol)
   Genes: WG7_RS24150 or WP_000799956.1 or WP_001289165.1

32. L-sorbose 1-phosphate reductase (SRBL1PR), EC 1.1.1.-
   NADPH + L-Sorbose 1-phosphate <-> NADP+ + D-Sorbitol 6-phosphate  (cytosol)
   Genes: WG7_RS20925 or WP_000858564.1

Genes: WP_000291312.1, WG7_RS22300, WP_001572147.1, WP_001361088.1, WP_000213425.1, WP_001298457.1, WP_000136788.1, WG7_RS21400, WG7_RS02230, WP_000440772.1, WG7_RS21315, WG7_RS16415, WG7_RS02795, WP_000724153.1, WG7_RS02790, WP_001571829.1, WP_001171681.1, WG7_RS02805, WG7_RS00740, WP_000091263.1, WG7_RS06145, WG7_RS09060, WP_000048190.1, WG7_RS09055, WG7_RS21155, WG7_RS23170, WP_000645420.1, WG7_RS23780, WP_001538019.1, WG7_RS09075, WG7_RS11685, WP_001170681.1, WG7_RS20380, WP_000832389.1, WG7_RS07315, WG7_RS09080, WG7_RS21510, WP_001330206.1, WG7_RS21505, WP_001572154.1, WG7_RS21515, WP_001179728.1, WG7_RS03315, WP_001195407.1, WG7_RS20900, WG7_RS24150, WP_000799956.1, WP_001289165.1, WG7_RS20925, WP_000858564.1, WG7_RS16245, WP_001330611.1, WG7_RS23350, WP_016235849.1, WG7_RS20870, WP_000789981.1